One subsystem of AGORA2 Staphylococcus aureus M1466, a genome-scale metabolic model of Staphylococcus aureus M1466, version 2.01: 33 reactions and 26 genes.

- 2-methylbutanoyl-CoA(4-) + dihydrolipoamide <=> S-(2-Methylbutanoyl)-dihydrolipoamide + CoA in the cytosol. (S)-2-methylbutanoyl-CoA:enzyme N6-(dihydrolipoyl)lysine S-(2-methylbutanoyl)transferase (EC 2.3.1.168), encoded by I896_RS16210.
- dihydrolipoamide + Isovaleryl-CoA <=> S-(2-Methylbutanoyl)-dihydrolipoamide + CoA in the cytosol. 3-methylbutanoyl-CoA:enzyme N6-(dihydrolipoyl)lysine (EC 2.3.1.168), encoded by I896_RS16210.
- 2-Methyl-1-hydroxybutyl-TPP + lipoamide <=> S-(2-Methylbutanoyl)-dihydrolipoamide + Thiamine diphosphate in the cytosol. LPAMMBT2 (EC 1.2.4.4), encoded by I896_RS16215 and I896_RS16220.
- 3-methyl-2-oxobutanoate + H+ + Thiamine diphosphate => 2-Methyl-1-hydroxypropyl-TPP + CO2 in the cytosol. Branched-chain alpha-keto acid dehydrogenase, E1 component, beta subunit (EC 1.2.4.4), encoded by I896_RS16215 and I896_RS16220.
- 2-Methyl-1-hydroxypropyl-TPP + lipoamide <=> S-(2-Methylpropanoyl)-dihydrolipoamide + Thiamine diphosphate in the cytosol. LPAMMPT (EC 1.2.4.4), encoded by I896_RS16220 and I896_RS16215.
- dihydrolipoamide + isobutyryl-CoA(4-) <=> S-(2-Methylpropanoyl)-dihydrolipoamide + CoA in the cytosol. 2-methylpropanoyl-coa[c]:enzyme N6-(dihydrolipoyl)lysine (EC 2.3.1.168), encoded by I896_RS16210.
- 3-methyl-2-oxopentanoate + H+ + Thiamine diphosphate => 2-Methyl-1-hydroxybutyl-TPP + CO2 in the cytosol. 3 methyl 2 oxopentanoate decarboxylase (EC 1.2.4.4), encoded by I896_RS16220 and I896_RS16215.
- 4-methyl-2-oxopentanoate + H+ + Thiamine diphosphate => 3-Methyl-1-hydroxybutyl-TPP + CO2 in the cytosol. 4-methyl-2-oxopentanoate decarboxylase (EC 1.2.4.4), encoded by I896_RS16220 and I896_RS16215.
- 3-Methyl-1-hydroxybutyl-TPP + lipoamide <=> S-(3-Methylbutanoyl)-dihydrolipoamide + Thiamine diphosphate in the cytosol. LPAMMBT (EC 1.2.4.4), encoded by I896_RS16215 and I896_RS16220.
- 2-Oxobutanoate + Hydroxy ethyl Thiamin diphosphate <=> (S)-2-Aceto-2-hydroxybutanoate + Thiamine diphosphate in the cytosol. (S)-2-Aceto-2-hydroxybutanoate pyruvate-lyase (carboxylating) (EC 2.2.1.6), encoded by 1303787.3.2100_6.peg or 1303787.3.2101_7.peg.
- (S)-2-Aceto-2-hydroxybutanoate <=> (R)-3-Hydroxy-3-methyl-2-oxopentanoate in the cytosol. (S)-2-Aceto-2-hydroxybutanoate isomerase (EC 1.1.1.86, 5.4.99.3), encoded by I896_RS06780.
- (R)-2,3-Dihydroxy-3-methylpentanoate + NADP+ <=> (R)-3-Hydroxy-3-methyl-2-oxopentanoate + H+ + NADPH in the cytosol. (R)-2,3-Dihydroxy-3-methylpentanoate:NADP+ oxidoreductase (EC 1.1.1.86), encoded by I896_RS06780.
- (S)-2-Aceto-2-hydroxybutanoate + H+ + NADPH <=> (R)-2,3-Dihydroxy-3-methylpentanoate + NADP+ in the cytosol. ketol-acid reductoisomerase (2-Acetolactate) (EC 1.1.1.86), encoded by 1303787.3.2102.peg.
- (R)-2,3-Dihydroxy-3-methylpentanoate => 3-methyl-2-oxopentanoate + H2O in the cytosol. Dihydroxy-acid dehydratase (2,3-dihydroxy-3-methylpentanoate) (EC 4.2.1.9), encoded by 1303787.3.2099.peg.
- 2-Oxoglutarate + L-isoleucine <=> 3-methyl-2-oxopentanoate + L-glutamate in the cytosol. Isoleucine Transaminase (EC 2.6.1.42), encoded by 1303787.3.498_18.peg.
- 2-Oxoglutarate + L-leucine <=> 4-methyl-2-oxopentanoate + L-glutamate in the cytosol. Leucine Transaminase (EC 2.6.1.42, 2.6.1.6, 2.6.1.67), encoded by 1303787.3.498_18.peg.
- 2-Oxoglutarate + L-valine <=> 3-methyl-2-oxobutanoate + L-glutamate in the cytosol. Valine Transaminase (EC 2.6.1.42, 2.6.1.6), encoded by 1303787.3.498_18.peg.
- 3-Carboxy-3-hydroxy-4-methylpentanoate + CoA + H+ <=> 3-methyl-2-oxobutanoate + Acetyl-CoA + H2O in the cytosol. 3-methyl-2-oxobutanoate synthase (EC 2.3.3.13, 4.1.3.12), encoded by 1303787.3.2103.peg.
- H+ + Pyruvate + Thiamine diphosphate => CO2 + Hydroxy ethyl Thiamin diphosphate in the cytosol. pyruvatethiamin diphosphate acetaldehydetransferase (EC 2.2.1.6), encoded by I896_RS04870 or (I896_RS06775 and I896_RS06770) or I896_RS07560 or (I896_RS13505 and I896_RS13500).
- (S)-2-Acetolactate + Thiamine diphosphate <=> Hydroxy ethyl Thiamin diphosphate + Pyruvate in the cytosol. 2-Acetolactate pyruvate-lyase (carboxylating) (EC 2.2.1.6), encoded by 1303787.3.2100_6.peg or 1303787.3.2101_7.peg.
- S-Acetyldihydrolipoamide + Thiamine diphosphate => Hydroxy ethyl Thiamin diphosphate + lipoamide in the cytosol. Lipoamide synthase (EC 1.2.4.1), encoded by I896_RS13500 and I896_RS13505.
- 2 2-methylbutanoyl-CoA(4-) + O2 => 2 2-methylcrotonoyl-CoA(4-) + 2 H2O in the cytosol. (S)-2-methylbutanoyl-CoA:oxygen 2,3-oxidoreductase (EC 1.3.8.1), encoded by I896_RS04805 or I896_RS07925.
- (R)-2,3-Dihydroxy-3-methylbutanoate => 3-methyl-2-oxobutanoate + H2O in the cytosol. dihydroxy-acid dehydratase (2,3-dihydroxy-3-methylbutanoate) (EC 4.2.1.9), encoded by 1303787.3.2099.peg.
- 3-hydroxy-2-methylpropanoate + NAD+ => 2-methyl-3-oxopropanoate + H+ + NADH in the cytosol. 3 hydroxyisobutyrate dehydrogenase (EC 1.1.1.31), encoded by I896_RS08230 or I896_RS05085.
- D-erythro-3-Methylmalate + NAD+ => 2-Oxobutanoate + CO2 + NADH in the cytosol. (2R,3S)-3-methylmalate:NAD+ oxidoreductase, encoded by 1303787.3.2104.peg.
- 3-Carboxy-2-hydroxy-4-methylpentanoate + NAD+ <=> 3-Carboxy-4-methyl-2-oxopentanoate + H+ + NADH in the cytosol. 3-isopropylmalate dehydrogenase (EC 1.1.1.85), encoded by 1303787.3.2104.peg.
- 3-Carboxy-4-methyl-2-oxopentanoate + H+ => 4-methyl-2-oxopentanoate + CO2 in the cytosol. 2-Oxo-4-methyl-3-carboxypentanoate decarboxylation (EC 1.1.1.85), no gene assigned.
- 3-Carboxy-2-hydroxy-4-methylpentanoate <=> 2-Isopropylmaleate + H2O in the cytosol. 3-isopropylmalate dehydratase (EC 4.2.1.33), encoded by 1303787.3.2105_15.peg or 1303787.3.2106_16.peg.
- 2-Isopropylmaleate + H2O <=> 3-Carboxy-3-hydroxy-4-methylpentanoate in the cytosol. 2-isopropylmalate hydratase (EC 4.2.1.33), encoded by 1303787.3.2105_15.peg or 1303787.3.2106_16.peg.
- (R)-2,3-Dihydroxy-3-methylbutanoate + NADP+ <=> (S)-2-Acetolactate + H+ + NADPH in the cytosol. ketol-acid reductoisomerase (2,3-dihydroxy-3-methylbutanoate) (EC 1.1.1.86), encoded by 1303787.3.2102.peg.
- (S)-2-Acetolactate <=> 2-Oxo-3-hydroxyisovalerate in the cytosol. (S)-2-Acetolactate isomerase (EC 5.4.99.3, 1.1.1.86), encoded by 1303787.3.2102.peg.
- (R)-2,3-Dihydroxy-3-methylbutanoate + NADP+ <=> 2-Oxo-3-hydroxyisovalerate + H+ + NADPH in the cytosol. ketol-acid reductoisomerase (2,3-dihydroxy-3-methylbutanoate) (EC 1.1.1.86), encoded by 1303787.3.2102.peg.
- 2-methylacetoacetyl-CoA(4-) + CoA => Acetyl-CoA + Propanoyl-CoA in the cytosol. 2-Methylacetyl-CoA thiolase (EC 2.3.1.16), encoded by I896_RS11065 or I896_RS05675 or I896_RS05080.

Subsystem: Valine, leucine, and isoleucine metabolism